Purine and Pyrimidine Biosynthesis in Achromobacter xylosoxidans
Subsystem of Achromobacter xylosoxidans GCA_001559195.2 (cristalzucsd/Achromobacter_xylosoxidans), a genome-scale metabolic model of Achromobacter xylosoxidans. It holds 27 reactions and 22 genes.
The model file names no subsystems; reactions are grouped by the subsystem or pathway that their identifiers have in BiGG, VMH, KEGG or MetaCyc, so a group may be only a fragment of its pathway.

1. Dihydroorotase (DHORTS), EC 3.5.2.3
   (S)-Dihydroorotate + H2O <-> H+ + N-Carbamoyl-L-aspartate  (cytoplasm)
   Genes: G_AUZ19493__46__1
   Rhea 24296, 24298; KEGG R01993; MetaNetX MNXR97428

2. Orotidine-5'-phosphate decarboxylase (OMPDC), EC 4.1.1.23
   H+ + Orotidine 5'-phosphate -> UMP + CO2  (cytoplasm)
   Genes: G_AMH07376__46__1
   Rhea 11597, 11599; KEGG R00965; MetaNetX MNXR102190

3. Orotate phosphoribosyltransferase (ORPT), EC 2.4.2.10
   Orotidine 5'-phosphate + Diphosphate <-> 5-Phospho-alpha-D-ribose 1-diphosphate + Orotate  (cytoplasm)
   Genes: G_AUZ19077__46__1
   Rhea 10381, 10383; KEGG R01870; MetaNetX MNXR102231

4. Glutamine phosphoribosyldiphosphate amidotransferase (GLUPRT), EC 2.4.2.14
   L-Glutamine + H2O + 5-Phospho-alpha-D-ribose 1-diphosphate -> Diphosphate + L-Glutamate + 5-Phospho-beta-D-ribosylamine  (cytoplasm)
   Genes: G_AMH06903__46__1 or G_AMH06903__46__1
   Rhea 14905, 14908; KEGG R01072; MetaNetX MNXR100287

5. Phosphoribosylglycinamide synthase (PRAGSr), EC 6.3.4.13
   ATP + Glycine + 5-Phospho-beta-D-ribosylamine <-> H+ + ADP + Phosphate + N1-(5-Phospho-D-ribosyl)glycinamide  (cytoplasm)
   Genes: G_AUZ19878__46__1
   KEGG R04144; MetaNetX MNXR103139

6. GAR transformylase-T (GART), EC 2.1.2.-
   ATP + Formate + N1-(5-Phospho-D-ribosyl)glycinamide -> H+ + ADP + Phosphate + N2-Formyl-N1-(5-phospho-D-ribosyl)glycinamide  (cytoplasm)
   Genes: G_AUZ19064__46__1
   Rhea 24830, 24832; KEGG R06974; MetaNetX MNXR100042

7. Phosphoribosylformylglycinamidine synthase (PRFGS), EC 6.3.5.3
   ATP + L-Glutamine + H2O + N2-Formyl-N1-(5-phospho-D-ribosyl)glycinamide -> 2-(Formamido)-N1-(5-phospho-D-ribosyl)acetamidine + H+ + ADP + Phosphate + L-Glutamate  (cytoplasm)
   Genes: G_AUZ20346__46__1 or G_AUZ20346__46__1
   Rhea 17132, 17129; MetaNetX MNXR138721

8. Phosphoribosylaminoimidazole synthase (PRAIS), EC 6.3.3.1
   2-(Formamido)-N1-(5-phospho-D-ribosyl)acetamidine + ATP -> 2 H+ + ADP + 5-amino-1-(5-phospho-D-ribosyl)imidazole + Phosphate  (cytoplasm)
   Genes: G_AMH06065__46__1
   Rhea 23033, 23032; MetaNetX MNXR138720

9. Phosphoribosylaminoimidazole carboxylase (AIRC2), EC 6.3.4.18
   5-amino-1-(5-phospho-D-ribosyl)imidazole + ATP + Bicarbonate -> H+ + ADP + Phosphate + 5-phosphoribosyl-5-carboxyaminoimidazole  (cytoplasm)
   Genes: G_AMH04844__46__2
   Rhea 19318, 19320; MetaNetX MNXR95644

10. Phosphoribosylaminoimidazole carboxylase (mutase rxn) (AIRC3), EC 5.4.99.18
   5-amino-1-(5-phospho-D-ribosyl)imidazole-4-carboxylate <-> 5-phosphoribosyl-5-carboxyaminoimidazole  (cytoplasm)
   Genes: G_AMH04845__46__2
   Rhea 13194, 13196; KEGG R07405; MetaNetX MNXR95645

11. Phosphoribosylglycinamide formyltransferase (GARFT), EC 2.1.2.2
   10-Formyltetrahydrofolate + N1-(5-Phospho-D-ribosyl)glycinamide <-> H+ + 5,6,7,8-Tetrahydrofolate + N2-Formyl-N1-(5-phospho-D-ribosyl)glycinamide  (cytoplasm)
   Genes: G_AUZ18445__46__1
   Rhea 15053, 15054; KEGG R04325; MetaNetX MNXR99623

12. Phosphoribosylaminoimidazolecarboxamide formyltransferase (AICART), EC 2.1.2.3
   10-Formyltetrahydrofolate + 5-Amino-1-(5-Phospho-D-ribosyl)imidazole-4-carboxamide <-> 5,6,7,8-Tetrahydrofolate + 5-Formamido-1-(5-phospho-D-ribosyl)imidazole-4-carboxamide  (cytoplasm)
   Genes: G_AMH06116__46__1
   Rhea 22192, 22193; KEGG R04560; MetaNetX MNXR95639

13. IMP cyclohydrolase (IMPC), EC 2.1.2.3, 3.5.4.10
   IMP + H2O <-> 5-Formamido-1-(5-phospho-D-ribosyl)imidazole-4-carboxamide  (cytoplasm)
   Genes: G_AMH06116__46__1
   Rhea 18446, 18445; KEGG R01127; MetaNetX MNXR100783

14. Dihydoorotic acid dehydrogenase (quinone8) (DHORD2)
   (S)-Dihydroorotate + Ubiquinone-8 -> Ubiquinol-8 + Orotate  (cytoplasm)
   Genes: G_AUZ19579__46__1
   Rhea 28689, 28688; MetaNetX MNXR97418

15. CTP synthase (glutamine) (CTPS2), EC 6.3.4.2
   ATP + UTP + L-Glutamine + H2O -> 2 H+ + CTP + ADP + Phosphate + L-Glutamate  (cytoplasm)
   Genes: G_AMH06320__46__1
   Rhea 26427, 26429; KEGG R00573; MetaNetX MNXR96945

16. Aspartate carbamoyltransferase (ASPCT), EC 2.1.3.2
   L-Aspartate + Carbamoyl phosphate -> H+ + Phosphate + N-Carbamoyl-L-aspartate  (cytoplasm)
   Genes: G_AUZ19411__46__1 or G_AMH06442__46__1
   Rhea 20015, 20014; KEGG R01397; MetaNetX MNXR96080

17. Phosphoribosylaminoimidazolesuccinocarboxamide synthase (PRASCSi), EC 6.3.2.6
   L-Aspartate + 5-amino-1-(5-phospho-D-ribosyl)imidazole-4-carboxylate + ATP -> H+ + ADP + Phosphate + (S)-2-[5-Amino-1-(5-phospho-D-ribosyl)imidazole-4-carboxamido]succinate  (cytoplasm)
   Genes: G_AUZ18754__46__1
   Rhea 22631, 22628; KEGG R04591; MetaNetX MNXR108987

18. Adenylosuccinate lyase (ADSL2r), EC 4.3.2.2
   (S)-2-[5-Amino-1-(5-phospho-D-ribosyl)imidazole-4-carboxamido]succinate <-> 5-Amino-1-(5-Phospho-D-ribosyl)imidazole-4-carboxamide + Fumarate  (cytoplasm)
   Genes: G_AUZ19812__46__1
   Rhea 23920, 23923; KEGG R04559; MetaNetX MNXR108966

19. Adenylsuccinate lyase (ADSL1r), EC 4.3.2.2
   N6-(1,2-Dicarboxyethyl)-AMP <-> Fumarate + AMP  (cytoplasm)
   Genes: G_AUZ19812__46__1
   Rhea 16854, 16853; KEGG R01083; MetaNetX MNXR95493

20. Fumarate dependent DHORD (DHORDfum), EC 1.3.98.1
   (S)-Dihydroorotate + Fumarate -> Orotate + Succinate  (cytoplasm)
   Rhea 30059, 30060; KEGG R01867; MetaNetX MNXR97425

21. Purine Nucleoside Phorphoramidase (PNSPA)
   GMP-N-?-(N-?-acetyl lysine methyl ester) 5'-phosphoramidate + H2O -> N-?-acetyl lysine methyl ester + GMP  (cytoplasm)
   Genes: G_AMH05684__46__2

22. GMP reductase (GMPR), EC 1.7.1.7
   2 H+ + GMP + NADPH -> IMP + Ammonium + NADP+  (cytoplasm)
   Genes: G_AUZ18361__46__1
   Rhea 17186, 17188; KEGG R01134; MetaNetX MNXR100382

23. IMP dehydrogenase (IMPD), EC 1.1.1.205
   IMP + NAD+ + H2O -> H+ + Xanthosine 5'-phosphate + NADH  (cytoplasm)
   Genes: G_AUZ18361__46__1
   Rhea 11711, 11710; KEGG R01130; MetaNetX MNXR100830

24. GMP synthase (GMPS2), EC 6.3.5.2
   ATP + L-Glutamine + Xanthosine 5'-phosphate + H2O -> 2 H+ + Diphosphate + L-Glutamate + GMP + AMP  (cytoplasm)
   Genes: G_AUZ18360__46__1
   Rhea 11680, 11682; KEGG R01231; MetaNetX MNXR100384

25. GMP synthase (GMPS), EC 6.3.5.2
   Ammonium + ATP + Xanthosine 5'-phosphate -> 2 H+ + Diphosphate + GMP + AMP  (cytoplasm)
   Genes: G_AUZ18360__46__1
   Rhea 18304, 18303; KEGG R01230; MetaNetX MNXR100383

26. Adenylosuccinate synthase (ADSS), EC 6.3.4.4
   L-Aspartate + IMP + GTP -> 2 H+ + Phosphate + GDP + N6-(1,2-Dicarboxyethyl)-AMP  (cytoplasm)
   Genes: G_AUZ19903__46__1
   Rhea 15755, 15756; KEGG R01135; MetaNetX MNXR95495

27. Dihydroorotic acid (menaquinone-8) (DHORD5)
   (S)-Dihydroorotate + Menaquinone 8 -> Menaquinol 8 + Orotate  (cytoplasm)
   Rhea 29200, 29201; MetaNetX MNXR97421

Genes: G_AUZ19493__46__1, G_AMH07376__46__1, G_AUZ19077__46__1, G_AMH06116__46__1, G_AUZ18361__46__1, G_AMH04845__46__2, G_AUZ19812__46__1, G_AUZ19579__46__1, G_AMH06320__46__1, G_AUZ19903__46__1, G_AUZ19411__46__1, G_AMH06442__46__1, G_AUZ18360__46__1, G_AUZ19064__46__1, G_AMH06903__46__1, G_AUZ19878__46__1, G_AUZ20346__46__1, G_AMH04844__46__2, G_AUZ18754__46__1, G_AMH06065__46__1, G_AMH05684__46__2, G_AUZ18445__46__1